Opitutus_sp_GAS368 (AuReMe/HoloInteract): 1-butanol autotrophic biosynthesis (engineered)
Organism: Opitutus sp. GAS368
4 reactions and 4 genes.

- 2-phospho-D-glycerate <-> phosphoenolpyruvate + H2O in the cytosol. phosphopyruvate hydratase, encoded by BLU29_RS00160.
- H+ + phosphoenolpyruvate + ADP -> pyruvate + ATP in the cytosol. pyruvate kinase, encoded by BLU29_RS04520.
- 2-phospho-D-glycerate <-> 3-phospho-D-glycerate in the cytosol. 2,3-bisphosphoglycerate-independent phosphoglycerate mutase, encoded by BLU29_RS00700.
- 3-phospho-D-glycerate + ATP <-> 3-phospho-D-glyceroyl phosphate + ADP in the cytosol. phosphoglycerate kinase, encoded by BLU29_RS18485.

Genes: BLU29_RS00160, BLU29_RS00700, BLU29_RS04520, BLU29_RS18485